One subsystem of iMF721 4 April 2014 (combogenomics/SyntheticMicrobialLoop), a genome-scale metabolic model of an organism or community that the file does not name: 22 reactions and 22 genes.
The model file names no subsystems; reactions are grouped by the subsystem or pathway that their identifiers have in BiGG, VMH, KEGG or MetaCyc, so a group may be only a fragment of its pathway.

1. L-Isoleucine:2-oxoglutarate aminotransferase, EC 2.6.1.42
   2-Oxoglutarate + L-Isoleucine ⇌ L-Glutamate + 3MOP  (cytosol)
   Genes: PSHAa1270

2. L-Leucine:2-oxoglutarate aminotransferase, EC 2.6.1.6
   2-Oxoglutarate + L-Leucine ⇌ L-Glutamate + 4MOP  (cytosol)
   Genes: PSHAa1270

3. L-Valine:2-oxoglutarate aminotransferase, EC 2.6.1.6
   2-Oxoglutarate + L-Valine ⇌ L-Glutamate + 3-Methyl-2-oxobutanoate  (cytosol)
   Genes: PSHAa1270

4. rxn07430, EC 1.2.4.4
   TPP + H+ + 3-Methyl-2-oxobutanoate → CO2 + 2-Methyl-1-hydroxypropyl-TPP  (cytosol)
   Genes: PSHAa1632 and PSHAa1631

5. rxn07431, EC 1.2.4.4
   Lipoamide + 2-Methyl-1-hydroxypropyl-TPP ⇌ TPP + S-(2-Methylpropionyl)-dihydrolipoamide  (cytosol)
   Genes: PSHAa1632 and PSHAa1631

6. rxn07435, EC 1.2.4.4
   Lipoamide + 2-Methyl-1-hydroxybutyl-TPP ⇌ TPP + S-(2-Methylbutanoyl)-dihydrolipoamide-E  (cytosol)
   Genes: PSHAa1632 and PSHAa1631

7. rxn07434, EC 1.2.4.4
   TPP + H+ + 3MOP → CO2 + 2-Methyl-1-hydroxybutyl-TPP  (cytosol)
   Genes: PSHAa1632 and PSHAa1631

8. rxn07432, EC 1.2.4.4
   TPP + H+ + 4MOP → CO2 + 3-Methyl-1-hydroxybutyl-TPP  (cytosol)
   Genes: PSHAa1632 and PSHAa1631

9. rxn07433, EC 1.2.4.4
   Lipoamide + 3-Methyl-1-hydroxybutyl-TPP ⇌ TPP + S-(3-Methylbutanoyl)-dihydrolipoamide-E  (cytosol)
   Genes: PSHAa1632 and PSHAa1631

10. 3-methylbutanoyl-CoA:enzyme N6-(dihydrolipoyl)lysine, EC 2.3.1.168
   Dihydrolipoamide + Isovaleryl-CoA ⇌ CoA + S-(3-Methylbutanoyl)-dihydrolipoamide-E  (cytosol)
   Genes: PSHAa1630

11. (S)-2-methylbutanoyl-CoA:enzyme N6-(dihydrolipoyl)lysine, EC 2.3.1.168
   Dihydrolipoamide + 2-Methylbutyryl-CoA ⇌ CoA + S-(2-Methylbutanoyl)-dihydrolipoamide-E  (cytosol)
   Genes: PSHAa1630

12. 2-methylpropanoyl-CoA:enzyme N6-(dihydrolipoyl)lysine, EC 2.3.1.168
   Dihydrolipoamide + Isobutyryl-CoA ⇌ CoA + S-(2-Methylpropionyl)-dihydrolipoamide  (cytosol)
   Genes: PSHAa1630

13. L-Valine:NAD+ oxidoreductase(deaminating), EC 1.4.1.9
   H2O + NAD + L-Valine ⇌ NADH + NH3 + H+ + 3-Methyl-2-oxobutanoate  (cytosol)
   Genes: PSHAa1167

14. L-leucine:NAD+ oxidoreductase(deaminating), EC 1.4.1.9
   H2O + NAD + L-Leucine ⇌ NADH + NH3 + H+ + 4MOP  (cytosol)
   Genes: PSHAa1167

15. (S)-3-Hydroxyisobutyryl-CoA hydro-lyase, EC 4.2.1.17
   H2O + Methacrylyl-CoA ⇌ (S)-3-Hydroxyisobutyryl-CoA  (cytosol)
   Genes: (PSHAa0717 and PSHAa0903 and PSHAa1458 and PSHAa0905) or (PSHAa0011 and PSHAa0967) or (PSHAa2481)

16. (S)-3-Hydroxyisobutyryl-CoA hydrolase, EC 3.1.2.4
   H2O + (S)-3-Hydroxyisobutyryl-CoA → CoA + H+ + 3-Hydroxyisobutyrate  (cytosol)
   Genes: PSHAa1457

17. (S)-3-Hydroxy-3-methylglutaryl-CoA hydro-lyase, EC 4.2.1.18
   HMG-CoA ⇌ H2O + 3-Methylglutaconyl-CoA  (cytosol)
   Genes: PSHAa1450

18. 3-Methylcrotonoyl-CoA:carbon-dioxide ligase (ADP-forming), EC 6.4.1.4
   ATP + H2CO3 + Dimethylacryloyl-CoA ⇌ ADP + Phosphate_HO4P + H+ + 3-Methylglutaconyl-CoA  (cytosol)
   Genes: PSHAa1449 and PSHAa1451

19. (2S,3S)-3-hydroxy-2-methylbutanoyl-CoA:NAD+ oxidoreductase, EC 1.1.1.35
   NAD + 2-methyl-3-hydroxy-butyryl-CoA ⇌ NADH + H+ + 2-Methylacetoacetyl-CoA  (cytosol)
   Genes: PSHAa0011 and PSHAa0967 and PSHAa0399 and PSHAa1458

20. Propanoyl-CoA:acetyl-CoA C-acyltransferase, EC 2.3.1.16
   Acetyl-CoA + Propionyl-CoA ⇌ CoA + 2-Methylacetoacetyl-CoA  (cytosol)
   Genes: (PSHAa0010) or (PSHAa1454) or (PSHAa0908 and PSHAa2128)

21. 3-Methylbutanoyl-CoA:(acceptor) 2,3-oxidoreductase, EC 1.3.99.3
   FAD + Isovaleryl-CoA ⇌ FADH2 + Dimethylacryloyl-CoA  (cytosol)
   Genes: PSHAa1452

22. (2S,3S)-3-Hydroxy-2-methylbutanoyl-CoA hydro-liase, EC 4.2.1.17
   2-methyl-3-hydroxy-butyryl-CoA ⇌ H2O + Tiglyl-CoA  (cytosol)
   Genes: (PSHAa0717 and PSHAa0903 and PSHAa1458 and PSHAa0905) or (PSHAa0011 and PSHAa0967) or (PSHAa2481)

Genes: PSHAa1270, PSHAa0717, PSHAa0903, PSHAa1458, PSHAa0905, PSHAa0011, PSHAa0967, PSHAa2481, PSHAa1450, PSHAa1632, PSHAa1631, PSHAa0399, PSHAa1452, PSHAa0010, PSHAa1454, PSHAa0908, PSHAa2128, PSHAa1457, PSHAa1167, PSHAa1449, PSHAa1451, PSHAa1630

Subsystem: Valine, leucine and isoleucine degradation